1174_or_mb1_mdr_rdr_dp_mb2_lib_bz_fix (JorgeAEP/JorgeEspejel_MasterThesis): Exchange and demand reactions
Organism: an organism or community that the file does not name
283 reactions.

Boundary reactions, extracellular space, both ways: 2,5-diketo-D-gluconate; N 2 methyl 3 5 dinitrophenyl 4 methyl 3 5 dinitroaniline; 2-Phosphoglycolate; 3,4-Dihydroxybenzoate; 3,4-Dihydroxy-trans-cinnamate; N N bis 3 5 dinitrotolyl amine; 3 AMP; 3 CMP; 3 Hydroxy 4 acetylthiobutanoic acid; 3-(3-hydroxy-phenyl)propionate; 3-Methylbutanoic acid; 4-Aminobutanoate; 4-Hydroxybenzaldehyde; 4-Hydroxybenzoate; 4 Hydroxyphenylacetic acid C8H8O3; Trans 4 Hydroxy L proline; 4 Hydroxypentanoate; 4 Oxopentanoate; 5-Dehydro-D-gluconate; 5'-deoxyribose; 5-Methylthio-5-deoxy-D-ribulose 1-phosphate; L-alanine-D-glutamate-meso-2,6-diaminoheptanedioate; L-alanine-L-glutamate; L-Cysteate; 3 Hydroxy 6acetylthiohexanoic acid; 3 hydroxy cis myristol 7 en; 3 hydroxynonanoic acid; 3 Hydroxypentanoic acid; L Arabinitol; Acetate; Acetaldehyde; N-Acetyl-D-glucosamine; N-Acetyl-D-mannosamine; N-Acetylneuraminate; Cis-Aconitate; O-Acetyl-L-serine; R Acetoin; Acetamide; Adenosine; Agmatine; Ala L asp L; Ala L glu L; L-Alanine; L alaninylhistidine; L alaninylleucine; L alaninylthreonine; L alaninyltryptophan; N-Acetyl-D-glucosamine(anhydrous)N-Acetylmuramic acid; Ampicillin; L-Arabinose; Arbutin 6-phosphate; Arbutin; L-Arginine; L-Ascorbate; L-Asparagine; Arsenite; Arsenate; L-Aspartate; Biotin; Butyrate (n-C4:0); Butanesulfonate; Butanesulfonate; Benzoate; Calcium; L-Carnosine; Cadmium; Cellobiose; Cys Gly; Choline; Choline sulfate; Chsterol c; N,N'-diacetylchitobiose; Citrate; Chloride; Chloramphenicol; Carboxymycobactin T (R=8 carbon, final carbon is carboxyl group); CO2; Carbon monoxide; Co2+; Coniferol; L-Carnitine; Chromate; Creatinine; Cytosine; Copper; Hydrogen cyanide; Cyanate; L-Cysteine; Cytidine; 2,3-dihydroxybenzoate; Decanoate (n-C10:0); Doxorubicin; Deoxyribose; 1-deoxy-D-xylulose; L Ectoine; Enterochelin; Ethanesulfonate; Ethanesulfonate; Ethanol; Formaldehyde; Iron(III) chelated carboxymycobactin T (R=8 carbon, final carbon is carboxyl group); Fe2+; Iron (Fe3+); Fe(III)dicitrate; 2-3-dihydroxybenzoylserine trimer-Fe-III; Ferrypyoverdine P putida KT2440 specific; Fe-enterobactin; Folate; Formate; Formamide; D-Fructose; L-fuculose; Fumarate; Fusidic acid; Sn-Glycero-3-phosphocholine; Sn-Glycero-3-phospho-1-inositol; Glycerophosphoserine; Gallic acid; Beta D-Galactose; D-Galactose; D-Galactonate; D Galactarate; Galactitol; D-Galacturonate; D-Glucosamine; D-Glucose; Alpha D-glucose; D-Glucuronate; L-Glutamine; L-Glutamate; Gly asn L; Gly asp L; Glycine; Gly glu L; Gly pro L C7H12N2O3; Glycine betaine; Glycerol 2-phosphate; Glycerol 3-phosphate; Glycerol; Glycolate; L glycinylglutamine; L glycinylglutamate; Glycylglycine; L Glycinylmethionine; Glycylphenylalanine; L glycinylserine; Guanosine; Reduced glutathione; Guanine; Hydrogen.
Boundary reactions, extracellular space, both ways: H2O; Hydrogen sulfide; H+; Bicarbonate; Hexanesulfonate; Mercury charged 2; 3-[(3aS,4S,5R,7aS)-5-hydroxy-7a-methyl-1-oxo-octahydro-1H-indene-4-carboxylate; L-Histidine; L histidinylglycine; L histidinylhistidine; Hexanoate (n-C6:0); Hypoxanthine; Isocitrate; Indole 3 acetaldehyde; L-Isoleucine; Indole 3 acetate; Indole; Myo-Inositol; Inosine; Isethionic acid; Iron bound extracellular staphyloferrin A; Iron bound extracellular staphyloferrin B; Isethionate; Potassium; L-Lactate; Lactose; L-Leucine; Leucylleucine; Linoleic acid (all cis C18:2) n-6; D-Lysine; L-Lysine; M-Xylene; D-Malate; L-Malate; Maltose; Maltoheptaose; Maltohexaose; Maltotriose; D-Mannose; Methanol; Met L ala L C8H16N2O3S; D-Methionine; L-Methionine; L methionine R oxide; L Methionine S oxide; Magnesium; Manganese; D-Mannitol 1-phosphate; D-Mannitol; Molybdate; Methanesulfonate; Sodium; Ammonium; Nickel; NMN; Nitrite; Nitrate; Novobiocin; O2; Oxaloacetate; Octanoate (n-C8:0); Ornithine; Orotate; Oxalate; P-methyltoluene; Phenylacetaldehyde; Phenylethyl alcohol; Pentanesulfonate; Phenol palmitic acid; L-Phenylalanine; 10 Phenyldecanoic acid; Protoheme; 9 Phenylnonanoic acid; Phosphate; Pimelate; Propionate (n-C3:0); Phenol phthiocerol dimycocerosate (Mtb); 1-Propanol; L-Proline; L-Prolinylglycine; Pentanoate; Putrescine; Petroselaidic acid; Pyoverdine P putida specific; Pyruvate; Quinate; D-Ribose; L-Rhamnose; N Ribosylnicotinamide; Sulfur; Salicylate; Salmochelin-S4; Salmochelin-S4-Fe-III; D-Sorbitol; Selenate; L-Serine; Siroheme; Shikimate; Selenite; Sulfite; Sulfate; Spermidine; Staphyloferrin A; Staphyloferrin B; Sucrose; Sulfoacetate; Sulfoacetate; D-tartrate; L-tartrate; Taurine; Tricarballylate; Thiocyanate; L-Threonine; Thymine; 2 4 6 Trinitrotoluene; Toluene; Alpha,alpha'-Trehalose 6-phosphate; Trehalose; L-Tryptophan; Thiosulfate; Tetracycline; L-Tyrosine; Uracil; Urate; D Valine; L-Valine; D-Xylose; Zinc.
Boundary reactions, cytosol, leaves the system: 2-Octaprenyl-6-hydroxyphenol; P-Cresol; S-Adenosyl-4-methylthio-2-oxobutanoate; Heme O C49H56FeN4O5; Molybdate.